Pseudomonas_aeruginosa_BLD18_SEED_model (liaochen1988/Source_code_for_Pseudomonas_Metabolomics_Paper): Reactions with no subsystem (part 2 of 3)
Organism: Pseudomonas aeruginosa
424 reactions and 319 genes.

136. glycerol-3-phosphate dehydrogenase (menaquinone-8) (rxn08557_c0), EC 1.1.99.5
   Glycerol-3-phosphate + Menaquinone 8 -> Glycerone-phosphate + Menaquinol 8  (cytosol_0)
   Genes: fig|287.6643.peg.2129 or fig|287.6643.peg.1505

137. fumarate reductase (rxn08527_c0), EC 1.3.99.1
   Fumarate + Menaquinol 8 <-> Succinate + Menaquinone 8  (cytosol_0)
   Genes: fig|287.6643.peg.4159 or (fig|287.6643.peg.4161 and unknown genes and fig|287.6643.peg.4160 and unknown genes or (fig|287.6643.peg.4158 and fig|287.6643.peg.4159)

138. fumarate reductase (rxn08528_c0), EC 1.3.99.1
   Fumarate + 2-Demethylmenaquinol 8 <-> Succinate + 2-Demethylmenaquinone 8  (cytosol_0)
   Genes: fig|287.6643.peg.4159 or unknown genes and fig|287.6643.peg.4160 and unknown genes and fig|287.6643.peg.4161) or (fig|287.6643.peg.4159 and fig|287.6643.peg.4158)

139. quinone reductase (rxn08976_c0), EC 1.6.5.2, 1.6.5.3
   NADH + H+ + 2-Demethylmenaquinone 8 -> NAD + 2-Demethylmenaquinol 8  (cytosol_0)
   Genes: fig|287.6643.peg.5424 or fig|287.6643.peg.2655

140. Glycolate oxidase (rxn08657_c0)
   Glycolate + 2-Demethylmenaquinone 8 -> Glyoxalate + 2-Demethylmenaquinol 8  (cytosol_0)
   Genes: fig|287.6643.peg.6397 and fig|287.6643.peg.6399 and fig|287.6643.peg.6398

141. aldehyde dehydrogenase (glyoxylate, NAD) (rxn05734_c0)
   H2O + NAD + Glyoxalate <-> NADH + 2 H+ + Oxalate  (cytosol_0)
   Genes: fig|287.6643.peg.832 or fig|287.6643.peg.3488 or fig|287.6643.peg.1016 or fig|287.6643.peg.3637 or fig|287.6643.peg.6354 or fig|287.6643.peg.428 or fig|287.6643.peg.1592 or fig|287.6643.peg.243

142. Glycolate oxidase (rxn08655_c0)
   Glycolate + Ubiquinone-8 <-> Glyoxalate + Ubiquinol-8  (cytosol_0)
   Genes: fig|287.6643.peg.6398 and fig|287.6643.peg.6397 and fig|287.6643.peg.6399

143. S-adenosylmethione:2-demethylmenaquinone methyltransferase (rxn10094_c0)
   2-Demethylmenaquinone 8 + S-Adenosyl-L-methionine -> H+ + S-Adenosyl-homocysteine + Menaquinone 8  (cytosol_0)
   Genes: unknown gene

144. S-Adenosyl-L-methionine:calmodulin-L-lysine N6-methyltransferase (rxn06570_c0), EC 2.1.1.60
   S-Adenosyl-L-methionine + Calmodulin L-lysine <-> S-Adenosyl-homocysteine + H+ + Calmodulin N6-methyl-L-lysine  (cytosol_0)
   Genes: fig|287.6643.peg.1942

145. NADH dehydrogenase (menaquinone-8 & 0 protons) (rxn08971_c0), EC 1.6.5.3
   NADH + H+ + Menaquinone 8 -> NAD + Menaquinol 8  (cytosol_0)
   Genes: fig|287.6643.peg.2655 or fig|287.6643.peg.5424

146. Malate dehydrogenase (menaquinone 8 as acceptor) (rxn08901_c0), EC 1.1.99.16
   L-Malate + Menaquinone 8 -> Oxaloacetate + Menaquinol 8  (cytosol_0)
   Genes: fig|287.6643.peg.1644 or fig|287.6643.peg.5539

147. L-Lactate dehydrogenase (menaquinone) (rxn08793_c0), EC 1.1.2.3
   L-Lactate + Menaquinone 8 -> Pyruvate + Menaquinol 8  (cytosol_0)
   Genes: fig|287.6643.peg.5686 or fig|287.6643.peg.3167

148. 2-Acetolactate pyruvate-lyase (carboxylating) (rxn02185_c0), EC 2.2.1.6
   TPP + ALCTT <-> Pyruvate + 2-Hydroxyethyl-ThPP  (cytosol_0)
   Genes: fig|287.6643.peg.5607 and fig|287.6643.peg.5606

149. (S)-2-Aceto-2-hydroxybutanoate pyruvate-lyase (carboxylating) (rxn03194_c0), EC 2.2.1.6
   2-Oxobutyrate + 2-Hydroxyethyl-ThPP <-> TPP + 2-Aceto-2-hydroxybutanoate  (cytosol_0)
   Genes: fig|287.6643.peg.5607 and fig|287.6643.peg.5606

150. Glycolate oxidase (rxn08656_c0)
   Glycolate + Menaquinone 8 -> Glyoxalate + Menaquinol 8  (cytosol_0)
   Genes: fig|287.6643.peg.6399 and fig|287.6643.peg.6397 and fig|287.6643.peg.6398

151. Lysophospholipase L2 (2-acylglycerophosphotidate, n-C16:0) (rxn08820_c0), EC 3.1.1.5
   H2O + 2-hexadecanoyl-sn-glycerol 3-phosphate <-> 2 H+ + Glycerol-3-phosphate + Palmitate  (cytosol_0)
   Genes: fig|287.6643.peg.1802 or fig|287.6643.peg.367

152. glycerol-3-phosphate acyltransferase (C14:0) (rxn08547_c0), EC 2.3.1.15
   Glycerol-3-phosphate + Myristoyl-ACP -> ACP + 1-tetradecanoyl-sn-glycerol 3-phosphate  (cytosol_0)
   Genes: fig|287.6643.peg.1414

153. myristoyl-1-acylglycerol-3-phosphate O-acyltransferase (rxn10212_c0), EC 2.3.1.51
   H+ + Myristoyl-CoA + 1-tetradecanoyl-sn-glycerol 3-phosphate -> CoA + 1,2-ditetradecanoyl-sn-glycerol 3-phosphate  (cytosol_0)
   Genes: fig|287.6643.peg.420

154. CDP-diacylglycerol synthetase (n-C14:0) (rxn08307_c0), EC 2.7.7.41
   CTP + 1,2-ditetradecanoyl-sn-glycerol 3-phosphate <-> PPi + H+ + CDP-1,2-ditetradecanoylglycerol  (cytosol_0)
   Genes: fig|287.6643.peg.1436 or fig|287.6643.peg.3001

155. Phosphatidylserine syntase (n-C14:0) (rxn09206_c0), EC 2.7.8.8
   L-Serine + CDP-1,2-ditetradecanoylglycerol -> CMP + 2 H+ + phosphatidylserine ditetradecanoyl  (cytosol_0)
   Genes: fig|287.6643.peg.5604

156. Phosphatidylserine decarboxylase (n-C14:0) (rxn09198_c0), EC 4.1.1.65
   2 H+ + phosphatidylserine ditetradecanoyl <-> CO2 + phosphatidylethanolamine ditetradecanoyl  (cytosol_0)
   Genes: fig|287.6643.peg.5879

157. Phosphatidylglycerol synthase (n-C14:0) (rxn09109_c0), EC 2.7.8.5
   Glycerol-3-phosphate + CDP-1,2-ditetradecanoylglycerol <-> CMP + Phosphatidylglycerophosphate ditetradecanoyl  (cytosol_0)
   Genes: fig|287.6643.peg.2785

158. phosphatidylglycerol phosphate phosphatase (n-C14:0) (rxn09102_c0), EC 3.1.3.27
   H2O + Phosphatidylglycerophosphate ditetradecanoyl -> Phosphate + H+ + Phosphatidylglycerol ditetradecanoyl  (cytosol_0)
   Genes: fig|287.6643.peg.986

159. diacylglycerol kinase (n-C14:0) (rxn08295_c0), EC 2.7.1.107
   ATP + 1,2-Diacyl-sn-glycerol ditetradecanoyl <-> ADP + 1,2-ditetradecanoyl-sn-glycerol 3-phosphate  (cytosol_0)
   Genes: fig|287.6643.peg.1485

160. Lysophospholipase L1 (2-acylglycerophosphotidate, n-C14:0) (periplasm) (rxn08797_c0), EC 3.1.1.5
   H2O + 1-tetradecanoyl-sn-glycerol 3-phosphate <-> H+ + Glycerol-3-phosphate + Myristic acid  (cytosol_0)
   Genes: fig|287.6643.peg.1802 or fig|287.6643.peg.367

161. glycerol-3-phosphate acyltransferase (C18:1) (rxn08552_c0), EC 2.3.1.15
   2 H+ + Glycerol-3-phosphate + Octadecenoyl-ACP -> ACP + 1-octadec-11-enoyl-sn-glycerol 3-phosphate  (cytosol_0)
   Genes: fig|287.6643.peg.1414

162. 1-octadec-7-enoyl-sn-glycerol 3-phosphate O-acyltransferase (n-C18:1) (rxn08089_c0), EC 2.3.1.51
   H+ + Octadecenoyl-ACP + 1-octadec-11-enoyl-sn-glycerol 3-phosphate -> ACP + 1,2-dioctadec-11-enoyl-sn-glycerol 3-phosphate  (cytosol_0)
   Genes: fig|287.6643.peg.420

163. diacylglycerol kinase (n-C18:1) (rxn08300_c0), EC 2.7.1.107
   ATP + 1,2-Diacyl-sn-glycerol dioctadec-11-enoyl <-> ADP + 1,2-dioctadec-11-enoyl-sn-glycerol 3-phosphate  (cytosol_0)
   Genes: fig|287.6643.peg.1485

164. CDP-diacylglycerol synthetase (n-C18:1) (rxn08312_c0), EC 2.7.7.41
   CTP + 1,2-dioctadec-11-enoyl-sn-glycerol 3-phosphate <-> PPi + H+ + CDP-1,2-dioctadec-11-enoylglycerol  (cytosol_0)
   Genes: fig|287.6643.peg.1436 or fig|287.6643.peg.3001

165. Phosphatidylserine syntase (n-C18:1) (rxn09211_c0), EC 2.7.8.8
   L-Serine + CDP-1,2-dioctadec-11-enoylglycerol -> CMP + 2 H+ + phosphatidylserine dioctadec-11-enoyl  (cytosol_0)
   Genes: fig|287.6643.peg.5604

166. Phosphatidylserine decarboxylase (n-C18:1) (rxn09203_c0), EC 4.1.1.65
   2 H+ + phosphatidylserine dioctadec-11-enoyl <-> CO2 + phosphatidylethanolamine dioctadec-11-enoyl  (cytosol_0)
   Genes: fig|287.6643.peg.5879

167. Phosphatidylglycerol synthase (n-C14:1) (rxn09110_c0), EC 2.7.8.5
   Glycerol-3-phosphate + CDP-1,2-ditetradec-7-enoylglycerol <-> CMP + Phosphatidylglycerophosphate ditetradec-7-enoyl  (cytosol_0)
   Genes: fig|287.6643.peg.2785

168. phosphatidylglycerol phosphate phosphatase (n-C14:1) (rxn09103_c0), EC 3.1.3.27
   H2O + Phosphatidylglycerophosphate ditetradec-7-enoyl -> Phosphate + H+ + Phosphatidylglycerol ditetradec-7-enoyl  (cytosol_0)
   Genes: fig|287.6643.peg.986

169. Lysophospholipase L2 (2-acylglycerophosphotidate, n-C14:0) (rxn08818_c0), EC 3.1.1.5
   H2O + 2-tetradecanoyl-sn-glycerol 3-phosphate <-> 2 H+ + Glycerol-3-phosphate + Myristic acid  (cytosol_0)
   Genes: fig|287.6643.peg.367 or fig|287.6643.peg.1802

170. glycerol-3-phosphate acyltransferase (C14:1) (rxn08548_c0), EC 2.3.1.15
   2 H+ + Glycerol-3-phosphate + Tetradecenoyl-ACP -> ACP + 1-tetradec-7-enoyl-sn-glycerol 3-phosphate  (cytosol_0)
   Genes: fig|287.6643.peg.1414

171. Lysophospholipase L1 (2-acylglycerophosphotidate, n-C14:1) (periplasm) (rxn08798_c0), EC 3.1.1.5
   H2O + 1-tetradec-7-enoyl-sn-glycerol 3-phosphate -> 2 H+ + Glycerol-3-phosphate + tetradecenoate  (cytosol_0)
   Genes: fig|287.6643.peg.367 or fig|287.6643.peg.1802

172. glycerol 3 phosphate acyl coa acyltransferase 16 0 (rxn10202_c0), EC 2.3.1.15
   H+ + Glycerol-3-phosphate + Palmitoyl-CoA -> CoA + 1-hexadecanoyl-sn-glycerol 3-phosphate  (cytosol_0)
   Genes: fig|287.6643.peg.1414

173. 1-hexadecanoyl-sn-glycerol 3-phosphate O-acyltransferase (n-C16:0) (rxn08086_c0), EC 2.3.1.51
   H+ + Palmitoyl-ACP + 1-hexadecanoyl-sn-glycerol 3-phosphate -> ACP + 1,2-dihexadecanoyl-sn-glycerol 3-phosphate  (cytosol_0)
   Genes: fig|287.6643.peg.420

174. diacylglycerol kinase (n-C16:0) (rxn08297_c0), EC 2.7.1.107
   ATP + 1,2-Diacyl-sn-glycerol dihexadecanoyl <-> ADP + 1,2-dihexadecanoyl-sn-glycerol 3-phosphate  (cytosol_0)
   Genes: fig|287.6643.peg.1485

175. CDP-diacylglycerol synthetase (n-C16:0) (rxn08309_c0), EC 2.7.7.41
   CTP + 1,2-dihexadecanoyl-sn-glycerol 3-phosphate <-> PPi + H+ + CDP-1,2-dihexadecanoylglycerol  (cytosol_0)
   Genes: fig|287.6643.peg.1436 or fig|287.6643.peg.3001

176. Phosphatidylserine syntase (n-C16:0) (rxn09208_c0), EC 2.7.8.8
   L-Serine + CDP-1,2-dihexadecanoylglycerol -> CMP + 2 H+ + phosphatidylserine dihexadecanoyl  (cytosol_0)
   Genes: fig|287.6643.peg.5604

177. Phosphatidylserine decarboxylase (n-C16:0) (rxn09200_c0), EC 4.1.1.65
   2 H+ + phosphatidylserine dihexadecanoyl <-> CO2 + phosphatidylethanolamine dihexadecanoyl  (cytosol_0)
   Genes: fig|287.6643.peg.5879

178. palmitoyl-1-acylglycerol-3-phosphate O-acyltransferase (rxn10211_c0), EC 2.3.1.51
   Palmitoyl-CoA + 1-hexadecanoyl-sn-glycerol 3-phosphate -> CoA + 1,2-dihexadecanoyl-sn-glycerol 3-phosphate  (cytosol_0)
   Genes: fig|287.6643.peg.420

179. glycerol-3-phosphate acyltransferase (C16:1) (rxn08550_c0), EC 2.3.1.15
   2 H+ + Glycerol-3-phosphate + Hexadecenoyl-ACP -> ACP + 1-hexadec-9-enoyl-sn-glycerol 3-phosphate  (cytosol_0)
   Genes: fig|287.6643.peg.1414

180. 1-hexadec-7-enoyl-sn-glycerol 3-phosphate O-acyltransferase (n-C16:1) (rxn08087_c0), EC 2.3.1.51
   H+ + Hexadecenoyl-ACP + 1-hexadec-9-enoyl-sn-glycerol 3-phosphate -> ACP + 1,2-dihexadec-9-enoyl-sn-glycerol 3-phosphate  (cytosol_0)
   Genes: fig|287.6643.peg.420

181. CDP-diacylglycerol synthetase (n-C16:1) (rxn08310_c0), EC 2.7.7.41
   CTP + 1,2-dihexadec-9-enoyl-sn-glycerol 3-phosphate <-> PPi + H+ + CDP-1,2-dihexadec-9-enoylglycerol  (cytosol_0)
   Genes: fig|287.6643.peg.1436 or fig|287.6643.peg.3001

182. Phosphatidylserine syntase (n-C16:1) (rxn09209_c0), EC 2.7.8.8
   L-Serine + CDP-1,2-dihexadec-9-enoylglycerol -> CMP + 2 H+ + phosphatidylserine dihexadec-9-enoyl  (cytosol_0)
   Genes: fig|287.6643.peg.5604

183. Phosphatidylserine decarboxylase (n-C16:1) (rxn09201_c0), EC 4.1.1.65
   2 H+ + phosphatidylserine dihexadec-9-enoyl <-> CO2 + phosphatidylethanolamine dihexadec-9enoyl  (cytosol_0)
   Genes: fig|287.6643.peg.5879

184. Phosphatidylglycerol synthase (n-C16:1) (rxn09112_c0), EC 2.7.8.5
   Glycerol-3-phosphate + CDP-1,2-dihexadec-9-enoylglycerol <-> CMP + Phosphatidylglycerophosphate dihexadec-9-enoyl  (cytosol_0)
   Genes: fig|287.6643.peg.2785

185. phosphatidylglycerol phosphate phosphatase (n-C16:1) (rxn09105_c0), EC 3.1.3.27
   H2O + Phosphatidylglycerophosphate dihexadec-9-enoyl -> Phosphate + H+ + Phosphatidylglycerol dihexadec-9-enoyl  (cytosol_0)
   Genes: fig|287.6643.peg.986

186. diacylglycerol kinase (n-C16:1) (rxn08298_c0), EC 2.7.1.107
   ATP + 1,2-Diacyl-sn-glycerol dihexadec-9-enoyl <-> ADP + 1,2-dihexadec-9-enoyl-sn-glycerol 3-phosphate  (cytosol_0)
   Genes: fig|287.6643.peg.1485

187. Lysophospholipase L1 (2-acylglycerophosphotidate, n-C16:1) (periplasm) (rxn08800_c0), EC 3.1.1.5
   H2O + 1-hexadec-9-enoyl-sn-glycerol 3-phosphate <-> 2 H+ + Glycerol-3-phosphate + hexadecenoate  (cytosol_0)
   Genes: fig|287.6643.peg.367 or fig|287.6643.peg.1802

188. glycerol-3-phosphate acyltransferase (C16:0) (rxn08549_c0), EC 2.3.1.15
   2 H+ + Glycerol-3-phosphate + Palmitoyl-ACP -> ACP + 1-hexadecanoyl-sn-glycerol 3-phosphate  (cytosol_0)
   Genes: fig|287.6643.peg.1414

189. Lysophospholipase L1 (2-acylglycerophosphoethanolamine, n-C16:1) (periplasm) (rxn08807_c0), EC 3.1.1.5
   H2O + 1-Acyl-sn-glycero-3-phosphoethanolamine hexadec-9-enoyl <-> H+ + Glycerophosphoethanolamine + hexadecenoate  (cytosol_0)
   Genes: fig|287.6643.peg.1802 or fig|287.6643.peg.367

190. Lysophospholipase L2 (2-acylglycerophosphoethanolamine, n-C12:0) (rxn08838_c0), EC 3.1.1.5
   H2O + 2-Acyl-sn-glycero-3-phosphoethanolamine dodecanoyl <-> H+ + Glycerophosphoethanolamine + ddca  (cytosol_0)
   Genes: fig|287.6643.peg.1802 or fig|287.6643.peg.367

191. Lysophospholipase L1 (2-acylglycerophosphoethanolamine, n-C18:1) (periplasm) (rxn08809_c0), EC 3.1.1.5
   H2O + L-2-Lysophosphatidylethanolamine <-> H+ + Glycerophosphoethanolamine + octadecenoate  (cytosol_0)
   Genes: fig|287.6643.peg.1802 or fig|287.6643.peg.367

192. Lysophospholipase L2 (2-acylglycerophosphoethanolamine, n-C16:0) (rxn08841_c0), EC 3.1.1.5
   H2O + 2-Acyl-sn-glycero-3-phosphoethanolamine (n-C16:0) <-> H+ + Palmitate + Glycerophosphoethanolamine  (cytosol_0)
   Genes: fig|287.6643.peg.367 or fig|287.6643.peg.1802

193. Lysophospholipase L1 (2-acylglycerophosphoglycerol, n-C16:0) (periplasm) (rxn08813_c0), EC 3.1.1.5
   H2O + 1-Acyl-sn-glycero-3-phosphoglycerol hexadecanoyl <-> H+ + Palmitate + Glycerophosphoglycerol  (cytosol_0)
   Genes: fig|287.6643.peg.367 or fig|287.6643.peg.1802

194. Lysophospholipase L2 (2-acylglycerophosphoglycerol, n-C16:0) (rxn08848_c0), EC 3.1.1.5
   H2O + 2-Acyl-sn-glycero-3-phosphoglycerol hexadecanoyl <-> H+ + Palmitate + Glycerophosphoglycerol  (cytosol_0)
   Genes: fig|287.6643.peg.1802 or fig|287.6643.peg.367

195. Lysophospholipase L1 (2-acylglycerophosphoethanolamine, n-C16:0) (periplasm) (rxn08806_c0), EC 3.1.1.5
   H2O + 1-Acyl-sn-glycero-3-phosphoethanolamine hexadecanoyl <-> H+ + Palmitate + Glycerophosphoethanolamine  (cytosol_0)
   Genes: fig|287.6643.peg.1802 or fig|287.6643.peg.367

196. Lysophospholipase L2 (2-acylglycerophosphoethanolamine, n-C18:1) (rxn08844_c0), EC 3.1.1.5
   H2O + 2-Acyl-sn-glycero-3-phosphoethanolamine octadec-11-enoyl <-> H+ + Glycerophosphoethanolamine + octadecenoate  (cytosol_0)
   Genes: fig|287.6643.peg.1802 or fig|287.6643.peg.367

197. Lysophospholipase L2 (2-acylglycerophosphoethanolamine, n-C14:0) (rxn08839_c0), EC 3.1.1.5
   H2O + 2-Acyl-sn-glycero-3-phosphoethanolamine tetradecanoyl <-> H+ + Glycerophosphoethanolamine + Myristic acid  (cytosol_0)
   Genes: fig|287.6643.peg.1802 or fig|287.6643.peg.367

198. Lysophospholipase L2 (2-acylglycerophosphoethanolamine, n-C18:0) (rxn08843_c0), EC 3.1.1.5
   H2O + 2-Acyl-sn-glycero-3-phosphoethanolamine (n-C18:0) <-> H+ + Glycerophosphoethanolamine + ocdca  (cytosol_0)
   Genes: fig|287.6643.peg.1802 or fig|287.6643.peg.367

199. Lysophospholipase L1 (2-acylglycerophosphoethanolamine, n-C14:0) (periplasm) (rxn08804_c0), EC 3.1.1.5
   H2O + 1-Acyl-sn-glycero-3-phosphoethanolamine tetradecanoyl <-> H+ + Glycerophosphoethanolamine + Myristic acid  (cytosol_0)
   Genes: fig|287.6643.peg.367 or fig|287.6643.peg.1802

200. Lysophospholipase L1 (2-acylglycerophosphoethanolamine, n-C12:0) (periplasm) (rxn08803_c0), EC 3.1.1.5
   H2O + 1-Acyl-sn-glycero-3-phosphoethanolamine dodecanoyl <-> H+ + Glycerophosphoethanolamine + ddca  (cytosol_0)
   Genes: fig|287.6643.peg.367 or fig|287.6643.peg.1802

201. Lysophospholipase L1 (2-acylglycerophosphoethanolamine, n-C14:1) (periplasm) (rxn08805_c0), EC 3.1.1.5
   H2O + 1-Acyl-sn-glycero-3-phosphoethanolamine tetradec-7-enoyl <-> H+ + Glycerophosphoethanolamine + tetradecenoate  (cytosol_0)
   Genes: fig|287.6643.peg.1802 or fig|287.6643.peg.367

202. Lysophospholipase L2 (2-acylglycerophosphoethanolamine, n-C16:1) (rxn08842_c0), EC 3.1.1.5
   H2O + 2-Acyl-sn-glycero-3-phosphoethanolamine hexadec-9-enoyl <-> H+ + Glycerophosphoethanolamine + hexadecenoate  (cytosol_0)
   Genes: fig|287.6643.peg.367 or fig|287.6643.peg.1802

203. Lysophospholipase L1 (2-acylglycerophosphoglycerol, n-C16:1) (periplasm) (rxn08814_c0), EC 3.1.1.5
   H2O + 1-Acyl-sn-glycero-3-phosphoglycerol hexadec-9-enoyl <-> H+ + Glycerophosphoglycerol + hexadecenoate  (cytosol_0)
   Genes: fig|287.6643.peg.367 or fig|287.6643.peg.1802

204. Glycerophosphodiester phosphodiesterase (Glycerophosphoglycerol) (rxn08669_c0), EC 3.1.4.46
   H2O + Glycerophosphoglycerol -> H+ + Glycerol-3-phosphate + Glycerol  (cytosol_0)
   Genes: fig|287.6643.peg.2165 or fig|287.6643.peg.5708

205. Lysophospholipase L2 (2-acylglycerophosphoglycerol, n-C12:0) (rxn08845_c0), EC 3.1.1.5
   H2O + 2-Acyl-sn-glycero-3-phosphoglycerol dodecanoyl <-> H+ + ddca + Glycerophosphoglycerol  (cytosol_0)
   Genes: fig|287.6643.peg.367 or fig|287.6643.peg.1802

206. Lysophospholipase L1 (2-acylglycerophosphoglycerol, n-C12:0) (periplasm) (rxn08810_c0), EC 3.1.1.5
   H2O + 1-Acyl-sn-glycero-3-phosphoglycerol dodecanoyl <-> H+ + ddca + Glycerophosphoglycerol  (cytosol_0)
   Genes: fig|287.6643.peg.1802 or fig|287.6643.peg.367

207. Lysophospholipase L1 (2-acylglycerophosphoglycerol, n-C18:0) (periplasm) (rxn08815_c0), EC 3.1.1.5
   H2O + 1-Acyl-sn-glycero-3-phosphoglycerol octadecanoyl <-> H+ + ocdca + Glycerophosphoglycerol  (cytosol_0)
   Genes: fig|287.6643.peg.1802 or fig|287.6643.peg.367

208. Lysophospholipase L2 (2-acylglycerophosphoglycerol, n-C18:0) (rxn08850_c0), EC 3.1.1.5
   H2O + 2-Acyl-sn-glycero-3-phosphoglycerol octadecanoyl <-> H+ + ocdca + Glycerophosphoglycerol  (cytosol_0)
   Genes: fig|287.6643.peg.367 or fig|287.6643.peg.1802

209. Lysophospholipase L1 (2-acylglycerophosphoglycerol, n-C14:1) (periplasm) (rxn08812_c0), EC 3.1.1.5
   H2O + 1-Acyl-sn-glycero-3-phosphoglycerol tetradec-7-enoyl <-> H+ + Glycerophosphoglycerol + tetradecenoate  (cytosol_0)
   Genes: fig|287.6643.peg.1802 or fig|287.6643.peg.367

210. Lysophospholipase L2 (2-acylglycerophosphoglycerol, n-C14:0) (rxn08846_c0), EC 3.1.1.5
   H2O + 2-Acyl-sn-glycero-3-phosphoglycerol tetradecanoyl <-> H+ + Glycerophosphoglycerol + Myristic acid  (cytosol_0)
   Genes: fig|287.6643.peg.1802 or fig|287.6643.peg.367

211. Lysophospholipase L2 (2-acylglycerophosphoglycerol, n-C18:1) (rxn08851_c0), EC 3.1.1.5
   H2O + 2-Acyl-sn-glycero-3-phosphoglycerol octadec-11-enoyl <-> H+ + Glycerophosphoglycerol + octadecenoate  (cytosol_0)
   Genes: fig|287.6643.peg.1802 or fig|287.6643.peg.367

212. Lysophospholipase L1 (2-acylglycerophosphoglycerol, n-C14:0) (periplasm) (rxn08811_c0), EC 3.1.1.5
   H2O + 1-Acyl-sn-glycero-3-phosphoglycerol tetradecanoyl <-> H+ + Glycerophosphoglycerol + Myristic acid  (cytosol_0)
   Genes: fig|287.6643.peg.367 or fig|287.6643.peg.1802

213. Lysophospholipase L1 (2-acylglycerophosphoglycerol, n-C18:1) (periplasm) (rxn08816_c0), EC 3.1.1.5
   H2O + 1-Acyl-sn-glycero-3-phosphoglycerol octadec-11-enoyl <-> H+ + Glycerophosphoglycerol + octadecenoate  (cytosol_0)
   Genes: fig|287.6643.peg.367 or fig|287.6643.peg.1802

214. Lysophospholipase L2 (2-acylglycerophosphoglycerol, n-C16:1) (rxn08849_c0), EC 3.1.1.5
   H2O + 2-Acyl-sn-glycero-3-phosphoglycerol hexadec-9-enoyl <-> H+ + Glycerophosphoglycerol + hexadecenoate  (cytosol_0)
   Genes: fig|287.6643.peg.367 or fig|287.6643.peg.1802

215. fatty-acid--CoA ligase (hexadecenoate), peroxisomal (rxn09450_c0)
   ATP + CoA + hexadecenoate -> PPi + AMP + Hexadecenoyl-CoA  (cytosol_0)
   Genes: fig|287.6643.peg.1805 or fig|287.6643.peg.4125 or fig|287.6643.peg.1804 or fig|287.6643.peg.1191

216. fatty-acid--CoA ligase (octadecenoate) (rxn09448_c0)
   ATP + CoA + octadecenoate -> PPi + AMP + Octadecenoyl-CoA  (cytosol_0)
   Genes: fig|287.6643.peg.1191 or fig|287.6643.peg.1804 or fig|287.6643.peg.4125 or fig|287.6643.peg.1805

217. 1-tetradec-7-enoyl-sn-glycerol 3-phosphate O-acyltransferase (n-C14:1) (rxn08085_c0), EC 2.3.1.51
   H+ + Tetradecenoyl-ACP + 1-tetradec-7-enoyl-sn-glycerol 3-phosphate -> ACP + 1,2-ditetradec-7-enoyl-sn-glycerol 3-phosphate  (cytosol_0)
   Genes: fig|287.6643.peg.420

218. diacylglycerol kinase (n-C14:1) (rxn08296_c0), EC 2.7.1.107
   ATP + 1,2-Diacyl-sn-glycerol ditetradec-7-enoyl <-> ADP + 1,2-ditetradec-7-enoyl-sn-glycerol 3-phosphate  (cytosol_0)
   Genes: fig|287.6643.peg.1485

219. CDP-diacylglycerol synthetase (n-C14:1) (rxn08308_c0), EC 2.7.7.41
   CTP + 1,2-ditetradec-7-enoyl-sn-glycerol 3-phosphate <-> PPi + H+ + CDP-1,2-ditetradec-7-enoylglycerol  (cytosol_0)
   Genes: fig|287.6643.peg.1436 or fig|287.6643.peg.3001

220. Phosphatidylserine syntase (n-C14:1) (rxn09207_c0), EC 2.7.8.8
   L-Serine + CDP-1,2-ditetradec-7-enoylglycerol -> CMP + 2 H+ + phosphatidylserine ditetradec-7-enoyl  (cytosol_0)
   Genes: fig|287.6643.peg.5604

221. Phosphatidylserine decarboxylase (n-C14:1) (rxn09199_c0), EC 4.1.1.65
   2 H+ + phosphatidylserine ditetradec-7-enoyl <-> CO2 + phosphatidylethanolamine ditetradec-7-enoyl  (cytosol_0)
   Genes: fig|287.6643.peg.5879

222. 1-octadecanoyl-sn-glycerol 3-phosphate O-acyltransferase (n-C18:0) (rxn08088_c0), EC 2.3.1.51
   2 H+ + Octadecanoyl-ACP + 1-octadecanoyl-sn-glycerol 3-phosphate -> ACP + 1,2-dioctadecanoyl-sn-glycerol 3-phosphate  (cytosol_0)
   Genes: fig|287.6643.peg.420

223. 7-methyl-octanoyl-ACP:malonyl-[acyl-carrier-protein] C-acyltransferase (decarboxylating) (rxn05392_c0), EC 2.3.1.0
   Malonyl-acyl-carrierprotein- + 7-methyl-octanoyl-ACP -> CO2 + ACP + 9-methyl-3-oxo-decanoyl-ACP  (cytosol_0)
   Genes: (fig|287.6643.peg.4377 or fig|287.6643.peg.2193) and fig|287.6643.peg.1766

224. 9-methyl-3-oxo-decanoyl-ACP:NADP+ oxidoreductase (rxn05393_c0), EC 1.1.1.0
   9-methyl-3-oxo-decanoyl-ACP + NADPH + H+ -> 9-methyl-3-hydroxy-decanoyl-ACP + NADP  (cytosol_0)
   Genes: unknown gene

225. 9-methyl-3-hydroxy-decanoyl-ACP hydro-lyase (rxn05394_c0), EC 4.2.1.0
   9-methyl-3-hydroxy-decanoyl-ACP -> H2O + 9-methyl-trans-dec-2-enoyl-ACP  (cytosol_0)
   Genes: unknown gene

226. 9-methyl-trans-dec-2-enoyl-ACP:NAD+ oxidoreductase (A-specific) (rxn05441_c0), EC 1.3.1.0
   NADH + H+ + 9-methyl-trans-dec-2-enoyl-ACP -> NAD + 9-methyl-decanoyl-ACP  (cytosol_0)
   Genes: fig|287.6643.peg.3829

227. 9-methyl-decanoyl-ACP:malonyl-[acyl-carrier-protein] C-acyltransferase (decarboxylating) (rxn05396_c0), EC 2.3.1.0
   Malonyl-acyl-carrierprotein- + 9-methyl-decanoyl-ACP -> CO2 + ACP + 11-methyl-3-oxo-dodecanoyl-ACP  (cytosol_0)
   Genes: fig|287.6643.peg.1766 and (fig|287.6643.peg.4377 or fig|287.6643.peg.2193)

228. 11-methyl-3-oxo-dodecanoyl-ACP:NADP+ oxidoreductase (rxn05397_c0), EC 1.1.1.0
   11-methyl-3-oxo-dodecanoyl-ACP + NADPH + H+ -> NADP + 11-methyl-3-hydroxy-dodecanoyl-ACP  (cytosol_0)
   Genes: unknown gene

229. 11-methyl-3-hydroxy-dodecanoyl-ACP hydro-lyase (rxn05398_c0), EC 4.2.1.0
   11-methyl-3-hydroxy-dodecanoyl-ACP -> 11-methyl-trans-dodec-2-enoyl-ACP + H2O  (cytosol_0)
   Genes: unknown gene

230. 11-methyl-trans-dodec-2-enoyl-ACP:NAD+ oxidoreductase (A-specific) (rxn05442_c0), EC 1.3.1.0
   NADH + H+ + 11-methyl-trans-dodec-2-enoyl-ACP -> NAD + 11-methyl-dodecanoyl-ACP  (cytosol_0)
   Genes: fig|287.6643.peg.3829

231. 11-methyl-dodecanoyl-ACP:malonyl-[acyl-carrier-protein] C-acyltransferase (decarboxylating) (rxn05400_c0), EC 2.3.1.0
   Malonyl-acyl-carrierprotein- + 11-methyl-dodecanoyl-ACP -> CO2 + ACP + 13-methyl-3-oxo-tetra-decanoyl-ACP  (cytosol_0)
   Genes: fig|287.6643.peg.1766 and (fig|287.6643.peg.2193 or fig|287.6643.peg.4377)

232. 13-methyl-3-oxo-tetra-decanoyl-ACP:NADP+ oxidoreductase (rxn05401_c0), EC 1.1.1.0
   NADPH + H+ + 13-methyl-3-oxo-tetra-decanoyl-ACP -> 13-methyl-3-hydroxy-tetra-decanoyl-ACP + NADP  (cytosol_0)
   Genes: unknown gene

233. 13-methyl-3-hydroxy-tetra-decanoyl-ACP hydro-lyase (rxn05402_c0), EC 4.2.1.0
   13-methyl-3-hydroxy-tetra-decanoyl-ACP -> 13-methyl-trans-tetra-dec-2-enoyl-ACP + H2O  (cytosol_0)
   Genes: unknown gene

234. 13-methyl-trans-tetra-dec-2-enoyl-ACP:NAD+ oxidoreductase (A-specific) (rxn05443_c0), EC 1.3.1.0
   NADH + H+ + 13-methyl-trans-tetra-dec-2-enoyl-ACP -> NAD + 13-methyl-tetra-decanoyl-ACP  (cytosol_0)
   Genes: fig|287.6643.peg.3829

235. 13-methyl-tetra-decanoyl-ACP:malonyl-[acyl-carrier-protein] C-acyltransferase (decarboxylating) (rxn05404_c0), EC 2.3.1.0
   Malonyl-acyl-carrierprotein- + 13-methyl-tetra-decanoyl-ACP -> CO2 + ACP + 15-methyl-3-oxo-hexa-decanoyl-ACP  (cytosol_0)
   Genes: fig|287.6643.peg.1766 and (fig|287.6643.peg.4377 or fig|287.6643.peg.2193)

236. 15-methyl-3-oxo-hexa-decanoyl-ACP:NADP+ oxidoreductase (rxn05405_c0), EC 1.1.1.0
   15-methyl-3-oxo-hexa-decanoyl-ACP + NADPH + H+ -> 15-methyl-3-hydroxy-hexa-decanoyl-ACP + NADP  (cytosol_0)
   Genes: unknown gene

237. 15-methyl-3-hydroxy-hexa-decanoyl-ACP hydro-lyase (rxn05406_c0), EC 4.2.1.0
   15-methyl-3-hydroxy-hexa-decanoyl-ACP -> 15-methyl-trans-hexa-dec-2-enoyl-ACP + H2O  (cytosol_0)
   Genes: unknown gene

238. 15-methyl-trans-hexa-dec-2-enoyl-ACP:NAD+ oxidoreductase (A-specific) (rxn05444_c0), EC 1.3.1.0
   NADH + H+ + 15-methyl-trans-hexa-dec-2-enoyl-ACP -> NAD + 15-methyl-hexa-decanoyl-ACP  (cytosol_0)
   Genes: fig|287.6643.peg.3829

239. 6-methyl-octanoyl-ACP:malonyl-[acyl-carrier-protein] C-acyltransferase (decarboxylating) (rxn05367_c0), EC 2.3.1.0
   Malonyl-acyl-carrierprotein- + 6-methyl-octanoyl-ACP -> CO2 + ACP + 8-methyl-3-oxo-decanoyl-ACP  (cytosol_0)
   Genes: (fig|287.6643.peg.2193 or fig|287.6643.peg.4377) and fig|287.6643.peg.1766

240. 8-methyl-3-oxo-decanoyl-ACP:NADP+ oxidoreductase (rxn05368_c0), EC 1.1.1.0
   NADPH + 8-methyl-3-oxo-decanoyl-ACP + H+ -> 8-methyl-3-hydroxy-decanoyl-ACP + NADP  (cytosol_0)
   Genes: unknown gene

241. 8-methyl-3-hydroxy-decanoyl-ACP hydro-lyase (rxn05369_c0), EC 4.2.1.0
   8-methyl-3-hydroxy-decanoyl-ACP -> 8-methyl-trans-dec-2-enoyl-ACP + H2O  (cytosol_0)
   Genes: unknown gene

242. 8-methyl-trans-dec-2-enoyl-ACP:NAD+ oxidoreductase (A-specific) (rxn05435_c0), EC 1.3.1.0
   NADH + H+ + 8-methyl-trans-dec-2-enoyl-ACP -> NAD + 8-methyl-decanoyl-ACP  (cytosol_0)
   Genes: fig|287.6643.peg.3829

243. 8-methyl-decanoyl-ACP:malonyl-[acyl-carrier-protein] C-acyltransferase (decarboxylating) (rxn05371_c0), EC 2.3.1.0
   Malonyl-acyl-carrierprotein- + 8-methyl-decanoyl-ACP -> CO2 + ACP + 10-methyl-3-oxo-dodecanoyl-ACP  (cytosol_0)
   Genes: fig|287.6643.peg.1766 and (fig|287.6643.peg.2193 or fig|287.6643.peg.4377)

244. 10-methyl-3-oxo-dodecanoyl-ACP:NADP+ oxidoreductase (rxn05372_c0), EC 1.1.1.0
   10-methyl-3-oxo-dodecanoyl-ACP + H+ + NADPH -> NADP + 10-methyl-3-hydroxy-dodecanoyl-ACP  (cytosol_0)
   Genes: unknown gene

245. 10-methyl-3-hydroxy-dodecanoyl-ACP hydro-lyase (rxn05373_c0), EC 4.2.1.0
   10-methyl-3-hydroxy-dodecanoyl-ACP -> H2O + 10-methyl-trans-dodec-2-enoyl-ACP  (cytosol_0)
   Genes: unknown gene

246. 10-methyl-trans-dodec-2-enoyl-ACP:NAD+ oxidoreductase (A-specific) (rxn05436_c0), EC 1.3.1.0
   NADH + H+ + 10-methyl-trans-dodec-2-enoyl-ACP -> NAD + 10-methyl-dodecanoyl-ACP  (cytosol_0)
   Genes: fig|287.6643.peg.3829

247. 10-methyl-dodecanoyl-ACP:malonyl-[acyl-carrier-protein] C-acyltransferase (decarboxylating) (rxn05375_c0), EC 2.3.1.0
   Malonyl-acyl-carrierprotein- + 10-methyl-dodecanoyl-ACP -> CO2 + ACP + 12-methyl-3-oxo-tetra-decanoyl-ACP  (cytosol_0)
   Genes: (fig|287.6643.peg.2193 or fig|287.6643.peg.4377) and fig|287.6643.peg.1766

248. 12-methyl-3-oxo-tetra-decanoyl-ACP:NADP+ oxidoreductase (rxn05376_c0), EC 1.1.1.0
   NADPH + H+ + 12-methyl-3-oxo-tetra-decanoyl-ACP -> 12-methyl-3-hydroxy-tetra-decanoyl-ACP + NADP  (cytosol_0)
   Genes: unknown gene

249. 12-methyl-3-hydroxy-tetra-decanoyl-ACP hydro-lyase (rxn05377_c0), EC 4.2.1.0
   12-methyl-3-hydroxy-tetra-decanoyl-ACP -> H2O + 12-methyl-trans-tetra-dec-2-enoyl-ACP  (cytosol_0)
   Genes: unknown gene

250. 12-methyl-trans-tetra-dec-2-enoyl-ACP:NAD+ oxidoreductase (A-specific) (rxn05437_c0), EC 1.3.1.0
   NADH + H+ + 12-methyl-trans-tetra-dec-2-enoyl-ACP -> NAD + 12-methyl-tetra-decanoyl-ACP  (cytosol_0)
   Genes: fig|287.6643.peg.3829

251. 12-methyl-tetra-decanoyl-ACP:malonyl-[acyl-carrier-protein] C-acyltransferase (decarboxylating) (rxn05379_c0), EC 2.3.1.0
   Malonyl-acyl-carrierprotein- + 12-methyl-tetra-decanoyl-ACP -> CO2 + ACP + 14-methyl-3-oxo-hexa-decanoyl-ACP  (cytosol_0)
   Genes: (fig|287.6643.peg.4377 or fig|287.6643.peg.2193) and fig|287.6643.peg.1766

252. 14-methyl-3-oxo-hexa-decanoyl-ACP:NADP+ oxidoreductase (rxn05380_c0), EC 1.1.1.0
   H+ + NADPH + 14-methyl-3-oxo-hexa-decanoyl-ACP -> 14-methyl-3-hydroxy-hexa-decanoyl-ACP + NADP  (cytosol_0)
   Genes: unknown gene

253. 14-methyl-3-hydroxy-hexa-decanoyl-ACP hydro-lyase (rxn05381_c0), EC 4.2.1.0
   14-methyl-3-hydroxy-hexa-decanoyl-ACP -> 14-methyl-trans-hexa-dec-2-enoyl-ACP + H2O  (cytosol_0)
   Genes: unknown gene

254. 14-methyl-trans-hexa-dec-2-enoyl-ACP:NAD+ oxidoreductase (A-specific) (rxn05438_c0), EC 1.3.1.0
   NADH + H+ + 14-methyl-trans-hexa-dec-2-enoyl-ACP -> NAD + 14-methyl-hexa-decanoyl-ACP  (cytosol_0)
   Genes: fig|287.6643.peg.3829

255. 4-methyl-pentanoyl-ACP:malonyl-[acyl-carrier-protein] C-acyltransferase (decarboxylating) (rxn05413_c0), EC 2.3.1.0
   Malonyl-acyl-carrierprotein- + 4-methyl-pentanoyl-ACP -> CO2 + ACP + 6-methyl-3-oxo-heptanoyl-ACP  (cytosol_0)
   Genes: (fig|287.6643.peg.2193 or fig|287.6643.peg.4377) and fig|287.6643.peg.1766

256. 6-methyl-heptanoyl-ACP:malonyl-[acyl-carrier-protein] C-acyltransferase (decarboxylating) (rxn05417_c0), EC 2.3.1.0
   Malonyl-acyl-carrierprotein- + 6-methyl-heptanoyl-ACP -> CO2 + ACP + 8-methyl-3-oxo-nonanoyl-ACP  (cytosol_0)
   Genes: fig|287.6643.peg.1766 and (fig|287.6643.peg.4377 or fig|287.6643.peg.2193)

257. 12-methyl-tridecanoyl-ACP:malonyl-[acyl-carrier-protein] C-acyltransferase (decarboxylating) (rxn05429_c0), EC 2.3.1.0
   Malonyl-acyl-carrierprotein- + 12-methyl-tridecanoyl-ACP -> CO2 + ACP + 14-methyl-3-oxo-pentadecanoyl-ACP  (cytosol_0)
   Genes: fig|287.6643.peg.1766 and (fig|287.6643.peg.2193 or fig|287.6643.peg.4377)

258. 5-methyl-hexanoyl-ACP:malonyl-[acyl-carrier-protein] C-acyltransferase (decarboxylating) (rxn05388_c0), EC 2.3.1.0
   Malonyl-acyl-carrierprotein- + 5-methyl-hexanoyl-ACP -> CO2 + ACP + 7-methyl-3-oxo-octanoyl-ACP  (cytosol_0)
   Genes: fig|287.6643.peg.1766 and (fig|287.6643.peg.2193 or fig|287.6643.peg.4377)

259. 7-methyl-3-oxo-octanoyl-ACP:NADP+ oxidoreductase (rxn05389_c0), EC 1.1.1.0
   7-methyl-3-oxo-octanoyl-ACP + NADPH + H+ -> 7-methyl-3-hydroxy-octanoyl-ACP + NADP  (cytosol_0)
   Genes: unknown gene

260. 7-methyl-3-hydroxy-octanoyl-ACP hydro-lyase (rxn05390_c0), EC 4.2.1.0
   7-methyl-3-hydroxy-octanoyl-ACP -> H2O + 7-methyl-trans-oct-2-enoyl-ACP  (cytosol_0)
   Genes: unknown gene

261. 7-methyl-trans-oct-2-enoyl-ACP:NAD+ oxidoreductase (A-specific) (rxn05440_c0), EC 1.3.1.0
   NADH + H+ + 7-methyl-trans-oct-2-enoyl-ACP -> NAD + 7-methyl-octanoyl-ACP  (cytosol_0)
   Genes: fig|287.6643.peg.3829

262. 4-methyl-hexanoyl-ACP:malonyl-[acyl-carrier-protein] C-acyltransferase (decarboxylating) (rxn05363_c0), EC 2.3.1.0
   Malonyl-acyl-carrierprotein- + 4-methyl-hexanoyl-ACP -> CO2 + ACP + 6-methyl-3-oxo-octanoyl-ACP  (cytosol_0)
   Genes: (fig|287.6643.peg.2193 or fig|287.6643.peg.4377) and fig|287.6643.peg.1766

263. 6-methyl-3-oxo-octanoyl-ACP:NADP+ oxidoreductase (rxn05364_c0), EC 1.1.1.0
   H+ + NADPH + 6-methyl-3-oxo-octanoyl-ACP -> NADP + 6-methyl-3-hydroxy-octanoyl-ACP  (cytosol_0)
   Genes: unknown gene

264. 6-methyl-3-hydroxy-octanoyl-ACP hydro-lyase (rxn05365_c0), EC 4.2.1.0
   6-methyl-3-hydroxy-octanoyl-ACP -> H2O + 6-methyl-trans-oct-2-enoyl-ACP  (cytosol_0)
   Genes: unknown gene

265. 6-methyl-trans-oct-2-enoyl-ACP:NAD+ oxidoreductase (A-specific) (rxn05434_c0), EC 1.3.1.0
   NADH + H+ + 6-methyl-trans-oct-2-enoyl-ACP -> NAD + 6-methyl-octanoyl-ACP  (cytosol_0)
   Genes: fig|287.6643.peg.3829

266. 3-Oxooctodecanoyl-ACP:malonyl-[acyl-carrier-protein] C-acyltransferase (decarboxylating) (rxn05460_c0), EC 2.3.1.0
   hexadecanoyl-acp + Malonyl-acyl-carrierprotein- -> CO2 + ACP + 3-Oxooctodecanoyl-ACP  (cytosol_0)
   Genes: (fig|287.6643.peg.2193 or fig|287.6643.peg.4377) and fig|287.6643.peg.1766

267. 8-methyl-nonanoyl-ACP:malonyl-[acyl-carrier-protein] C-acyltransferase (decarboxylating) (rxn05421_c0), EC 2.3.1.0
   Malonyl-acyl-carrierprotein- + 8-methyl-nonanoyl-ACP -> CO2 + ACP + 10-methyl-3-oxo-undecanoyl-ACP  (cytosol_0)
   Genes: fig|287.6643.peg.1766 and (fig|287.6643.peg.4377 or fig|287.6643.peg.2193)

268. 10-methyl-undecanoyl-ACP:malonyl-[acyl-carrier-protein] C-acyltransferase (decarboxylating) (rxn05425_c0), EC 2.3.1.0
   Malonyl-acyl-carrierprotein- + 10-methyl-undecanoyl-ACP -> CO2 + ACP + 12-methyl-3-oxo-tridecanoyl-ACP  (cytosol_0)
   Genes: (fig|287.6643.peg.4377 or fig|287.6643.peg.2193) and fig|287.6643.peg.1766

269. Fatty acid biosynthesis n C18 0 (rxn10954_c0)
   Acetoacetyl-ACP + 7 Malonyl-acyl-carrierprotein- + 15 H+ + 16 NADPH -> Octadecanoyl-ACP + 7 ACP + 7 CO2 + 16 NADP + 8 H2O  (cytosol_0)
   Genes: unknown gene

270. 5-methyl-3-oxo-hexanoyl-ACP:NADP+ oxidoreductase (rxn05385_c0), EC 1.1.1.0
   5-methyl-3-oxo-hexanoyl-ACP + H+ + NADPH -> 5-methyl-3-hydroxy-hexanoyl-ACP + NADP  (cytosol_0)
   Genes: unknown gene

271. 5-methyl-3-hydroxy-hexanoyl-ACP hydro-lyase (rxn05386_c0), EC 4.2.1.0
   5-methyl-3-hydroxy-hexanoyl-ACP -> H2O + 5-methyl-trans-hex-2-enoyl-ACP  (cytosol_0)
   Genes: unknown gene

272. 5-methyl-trans-hex-2-enoyl-ACP:NAD+ oxidoreductase (A-specific) (rxn05439_c0), EC 1.3.1.0
   NADH + H+ + 5-methyl-trans-hex-2-enoyl-ACP -> NAD + 5-methyl-hexanoyl-ACP  (cytosol_0)
   Genes: fig|287.6643.peg.3829

273. 4-methyl-3-oxo-hexanoyl-ACP:NADP+ oxidoreductase (rxn05360_c0), EC 1.1.1.0
   H+ + NADPH + 4-methyl-3-oxo-hexanoyl-ACP -> NADP + 4-methyl-3-hydroxy-hexanoyl-ACP  (cytosol_0)
   Genes: unknown gene